One subsystem of Path2Models BMID000000142716, a genome-scale metabolic model of Helicobacter pylori Puno120: 6 reactions and 4 genes.
The model assigns no subsystems; reactions are grouped by the KEGG pathway of their KEGG reaction, so a group may be only a fragment of its pathway. Arrows are two-way because the pipeline did not curate directions.

1. 5,10-Methylenetetrahydrofolate:glycine hydroxymethyltransferase, EC 2.1.2.1
   (6R)-5,10-methylenetetrahydrofolate + H2O + glycine ⇌ L-serine + (6S)-5,6,7,8-tetrahydrofolate  (intracellular)
   Genes: HPPN120_00935

2. (5-Glutamyl)-peptide:amino-acid 5-glutamyltransferase, EC 2.3.2.2
   H2O + gamma-Glutamyl-beta-cyanoalanine ⇌ H(+) + 3-cyano-L-alaninate + L-glutamate  (intracellular)
   Genes: HPPN120_05435

3. gamma-Glutamyl-beta-aminopropiononitrile amidohydrolase, EC 2.3.2.2
   H2O + gamma-glutamyl-beta-aminopropiononitrile ⇌ β-aminopropionitrile + L-glutamate  (intracellular)
   Genes: HPPN120_05435

4. Formamide amidohydrolase, EC 3.5.1.49
   formamide + H2O ⇌ NH4(+) + formate  (intracellular)
   Genes: HPPN120_06065

5. L-Asparagine amidohydrolase, EC 3.5.1.1, 3.5.1.38, 3.5.5.4
   NH4(+) + L-aspartate(1-) ⇌ L-asparagine zwitterion + H2O  (intracellular)
   Genes: HPPN120_03560

6. L-aspartate:ammonia ligase (AMP-forming), EC 6.3.1.1, 6.3.5.4
   H(+) + diphosphate(3-) + AMP + L-asparagine zwitterion ⇌ NH4(+) + ATP + L-aspartate(1-)  (intracellular)
   Genes: HPPN120_03560

Subsystem: Cyanoamino acid metabolism